Pathway: Integrated stress response (ISR) signaling pathway - Curtobacterium sp. TXMA1
KEGG pathway curt04156
Organism: Curtobacterium sp. TXMA1 (Prokaryotes > Bacteria > Actinomycetota > Curtobacterium)
Derived from the reference map by orthology, which does not show that the pathway is active here.
Only part of this genome's gene assignments is listed here.
Class: Cellular Processes > Cell growth and death

Genes
  dnaK (LCG91_02310): molecular chaperone DnaK [K04043]
  groL (LCG91_14135): chaperonin GroEL [K04077; EC 5.6.1.7]
